One subsystem of KBase model GCF_000400955.1, a genome-scale metabolic model of Spiroplasma syrphidicola EA-1: 10 reactions and 7 genes.
The model file names no subsystems; reactions are grouped by the subsystem or pathway that their identifiers have in BiGG, VMH, KEGG or MetaCyc, so a group may be only a fragment of its pathway.

1. N-Ribosylnicotinamide:orthophosphate ribosyltransferase, EC 2.4.2.1
   Phosphate + N-Ribosylnicotinamide <=> H+ + Nicotinamide + Ribose 1-phosphate  (cytosol)
   Genes: SSYRP_RS03560 and SSYRP_RS01260

2. Nicotinamide amidohydrolase, EC 3.5.1.19, 3.5.1.4
   H2O + Nicotinamide => NH3 + Niacin  (cytosol)
   Genes: SSYRP_RS00870

3. Nicotinate D-ribonucleoside:orthophosphate ribosyltransferase, EC 2.4.2.1
   Phosphate + Nicotinate D-ribonucleoside <=> H+ + Niacin + Ribose 1-phosphate  (cytosol)
   Genes: SSYRP_RS03560 and SSYRP_RS01260

4. Nicotinate D-ribonucleotide:diphosphate phosphoribosyltransferase, EC 2.4.2.11
   PPi + Nicotinate ribonucleotide <=> PRPP + Niacin  (cytosol)
   Genes: SSYRP_RS04590

5. Nicotinate-nucleotide:pyrophosphate phosphoribosyltransferase (carboxylating), EC 2.4.2.19
   H+ + PRPP + Quinolinate => CO2 + PPi + Nicotinate ribonucleotide  (cytosol)

6. ATP:nicotinamide-nucleotide adenylyltransferase, EC 2.7.7.1, 2.7.7.18
   ATP + Nicotinate ribonucleotide <=> PPi + Deamido-NAD  (cytosol)
   Genes: SSYRP_RS02825

7. deamido-NAD+:ammonia ligase (AMP-forming), EC 6.3.1.5, 6.3.5.1
   ATP + NH3 + Deamido-NAD => NAD + PPi + AMP + 2 H+  (cytosol)
   Genes: SSYRP_RS03035

8. ATP:NAD+ 2'-phosphotransferase, EC 2.7.1.23
   ATP + NAD <=> NADP + ADP + H+  (cytosol)
   Genes: SSYRP_RS04265

9. L-aspartate:oxygen oxidoreductase, EC 1.4.3.16
   O2 + L-Aspartate => H2O2 + H+ + Iminoaspartate  (cytosol)

10. glycerone phosphate:iminosuccinate alkyltransferase (cyclizing), EC 2.5.1.72
   Glycerone-phosphate + Iminoaspartate => 2 H2O + Phosphate + Quinolinate  (cytosol)

Genes: SSYRP_RS00870, SSYRP_RS02825, SSYRP_RS03560, SSYRP_RS01260, SSYRP_RS04590, SSYRP_RS04265, SSYRP_RS03035

Subsystem: Nicotinate and nicotinamide metabolism